# Metabolic pathways - Mesoterricola sediminis (part 5 of 6)
KEGG pathway msea01100
Organism: Mesoterricola sediminis (Prokaryotes > Bacteria > Acidobacteriota > Mesoterricola)
Projected from a reference pathway through KEGG orthologs, so not all of it need apply to this organism.

Further reactions:
- (2E)-Octadecenoyl-[acp] <=> Octadecanoyl-[acyl-carrier protein]. (2E)-Octadecenoyl-[acp] + NADH + H+ <=> Octadecanoyl-[acyl-carrier protein] + NAD+ (R07765, EC 1.3.1.9). Catalysed by enoyl-[acyl-carrier protein] reductase I: METESE_36330.
- CoA <=> Acyl-carrier protein. CoA + Apo-[acyl-carrier protein] <=> Adenosine 3',5'-bisphosphate + Acyl-carrier protein (R01625, EC 2.7.8.7, 2.7.8.-). Catalysed by holo-[acyl-carrier protein] synthase: acpS (METESE_27920); 4'-phosphopantetheinyl transferase: METESE_09610.
- Pantetheine 4'-phosphate <=> Dephospho-CoA. Dephospho-CoA + H2O <=> Pantetheine 4'-phosphate + AMP (R03036, EC 3.6.1.9). Catalysed by nucleoside triphosphate diphosphatase: mazG (METESE_23480).
- Butanoyl-CoA <=> Acetoacetyl-CoA. Butanoyl-CoA + Acetoacetate <=> Butanoic acid + Acetoacetyl-CoA (R01365, EC 2.8.3.9). Catalysed by acetate CoA/acetoacetate CoA-transferase alpha subunit: scoA (METESE_35100); acetate CoA/acetoacetate CoA-transferase beta subunit: scoB (METESE_35110).
- Acetoacetyl-CoA <=> Acetoacetate. Acetoacetyl-CoA + Acetate <=> Acetoacetate + Acetyl-CoA (R01359, EC 2.8.3.8). Catalysed by acetate CoA/acetoacetate CoA-transferase alpha subunit: scoA; acetate CoA/acetoacetate CoA-transferase beta subunit: scoB.
- Acetoacetyl-CoA <=> (S)-3-Hydroxybutanoyl-CoA. (S)-3-Hydroxybutanoyl-CoA + NADP+ <=> Acetoacetyl-CoA + NADPH + H+ (R01976, EC 1.1.1.157). Catalysed by 3-hydroxybutyryl-CoA dehydrogenase: METESE_04130.
- (S)-3-Hydroxybutanoyl-CoA <=> (R)-3-Hydroxybutanoyl-CoA (R03276, EC 5.1.2.3). Catalysed by 3-hydroxyacyl-CoA dehydrogenase / enoyl-CoA hydratase / 3-hydroxybutyryl-CoA epimerase / enoyl-CoA isomerase: fadB.
- Propenoyl-CoA <=> Propanoyl-CoA. Propanoyl-CoA + NAD+ <=> Propenoyl-CoA + NADH + H+ (R10161, EC 1.3.1.95). Catalysed by acrylyl-CoA reductase (NADH): METESE_33210.
- Propanoyl-CoA <=> Propanoyl phosphate. Propanoyl-CoA + Orthophosphate <=> Propanoyl phosphate + CoA (R00921, EC 2.3.1.8). Catalysed by phosphate acetyltransferase: pta.
- Propanoyl-CoA <=> 2-Methylacetoacetyl-CoA. Propanoyl-CoA + Acetyl-CoA <=> CoA + 2-Methylacetoacetyl-CoA (R00927, EC 2.3.1.16). Catalysed by acetyl-CoA acyltransferase: fadA.
- Succinate <=> Fumarate. Succinate + 2 Ferricytochrome c <=> Fumarate + 2 Ferrocytochrome c (R13137, EC 1.3.2.4). Catalysed by fumarate reductase (cytochrome): METESE_16190.
- Fumarate <=> L-Aspartate. L-Aspartate <=> Fumarate + Ammonia (R00490, EC 4.3.1.1). Catalysed by aspartate ammonia-lyase: aspA (METESE_23660).
- L-Glutamate <=> L-Glutamine. L-Glutamine + H2O <=> L-Glutamate + Ammonia (R00256, EC 3.5.1.2, 6.3.5.5). Catalysed by glutaminase: glsA (METESE_34840); carbamoyl-phosphate synthase large subunit: METESE_04060, METESE_08680, METESE_26830; carbamoyl-phosphate synthase small subunit: carA.
- L-Glutamate <=> D-Glutamate (R00260, EC 5.1.1.3). Catalysed by glutamate racemase: murI (METESE_35920).
- 2-Oxoglutarate <=> L-Glutamate. 2 L-Glutamate + NADP+ <=> L-Glutamine + 2-Oxoglutarate + NADPH + H+ (R00114, EC 1.4.1.13). Catalysed by glutamate synthase (NADPH) small chain: METESE_06730.
- L-Glutamate <=> (S)-1-Pyrroline-5-carboxylate. (S)-1-Pyrroline-5-carboxylate + NAD+ + 2 H2O <=> L-Glutamate + NADH + H+ (R00707, EC 1.2.1.88). Catalysed by 1-pyrroline-5-carboxylate dehydrogenase: pruA.
- 2-Oxoglutarate <=> L-Glutamate. L-Glutamate + NAD+ + H2O <=> 2-Oxoglutarate + Ammonia + NADH + H+ (R00243, EC 1.4.1.3). Catalysed by glutamate dehydrogenase (NAD(P)+): gdhA, METESE_32080.
- (4R)-4-Hydroxy-2-oxoglutarate <=> L-erythro-4-Hydroxyglutamate. L-erythro-4-Hydroxyglutamate + 2-Oxoglutarate <=> (4R)-4-Hydroxy-2-oxoglutarate + L-Glutamate (R05052, EC 2.6.1.1). Catalysed by aspartate aminotransferase: METESE_07450, METESE_30480, aspC1.
- L-erythro-4-Hydroxyglutamate <=> L-1-Pyrroline-3-hydroxy-5-carboxylate. L-1-Pyrroline-3-hydroxy-5-carboxylate + NAD+ + 2 H2O <=> L-erythro-4-Hydroxyglutamate + NADH + H+ (R04444, EC 1.2.1.88). Catalysed by 1-pyrroline-5-carboxylate dehydrogenase: pruA.
- L-erythro-4-Hydroxyglutamate <=> L-1-Pyrroline-3-hydroxy-5-carboxylate. L-1-Pyrroline-3-hydroxy-5-carboxylate + NADP+ + 2 H2O <=> L-erythro-4-Hydroxyglutamate + NADPH + H+ (R04445, EC 1.2.1.88). Catalysed by 1-pyrroline-5-carboxylate dehydrogenase: pruA.
- L-erythro-4-Hydroxyglutamate <=> L-4-Hydroxyglutamate semialdehyde. L-erythro-4-Hydroxyglutamate + NADH + H+ <=> L-4-Hydroxyglutamate semialdehyde + NAD+ + H2O (R05051, EC 1.2.1.88). Catalysed by 1-pyrroline-5-carboxylate dehydrogenase: pruA.
- Glyoxylate <=> Glycolate. Glycolate + Acceptor <=> Glyoxylate + Reduced acceptor (R00476, EC 1.1.99.14). Catalysed by glycolate dehydrogenase FAD-linked subunit: METESE_38000.
- Glycine <=> L-2-Amino-3-oxobutanoic acid. Acetyl-CoA + Glycine <=> CoA + L-2-Amino-3-oxobutanoic acid (R00371, EC 2.3.1.29). Catalysed by glycine C-acetyltransferase: kbl (METESE_20090).
- Glycine <=> L-Threonine. L-Threonine <=> Glycine + Acetaldehyde (R00751, EC 4.1.2.48). Catalysed by threonine aldolase: ltaA (METESE_18450).
- L-Threonine <=> L-2-Amino-3-oxobutanoic acid. L-Threonine + NAD+ <=> L-2-Amino-3-oxobutanoic acid + NADH + H+ (R01465, EC 1.1.1.103). Catalysed by threonine 3-dehydrogenase: tdh (METESE_20080).
- Ammonia <=> Carbamoyl phosphate. ATP + Ammonia + HCO3- <=> ADP + Carbamoyl phosphate + H2O (R00150, EC 2.7.2.2). Catalysed by carbamate kinase: METESE_06740, METESE_22170.
- Acetate <=> Acetyl adenylate. ATP + Acetate <=> Diphosphate + Acetyl adenylate (R00316, EC 6.2.1.1). Catalysed by acetyl-CoA synthetase: acsA2, METESE_33020.
- Acetyl adenylate <=> Acetyl-CoA. Acetyl adenylate + CoA <=> AMP + Acetyl-CoA (R00236, EC 6.2.1.1). Catalysed by acetyl-CoA synthetase: acsA2, METESE_33020.
- Acetaldehyde <=> Acetate. Acetaldehyde + NAD+ + H2O <=> Acetate + NADH + H+ (R00710, EC 1.2.1.3). Catalysed by aldehyde dehydrogenase (NAD+): METESE_04820.
- (S)-Lactate <=> Lactoyl-CoA. Lactoyl-CoA + Propanoate <=> (S)-Lactate + Propanoyl-CoA (R01449, EC 2.8.3.1). Catalysed by propionate CoA-transferase: METESE_33190.
- Acetyl phosphate <=> Acetate. Acetyl phosphate + H2O <=> Acetate + Orthophosphate (R00317, EC 3.6.1.7). Catalysed by acylphosphatase: METESE_29910.
- Pyruvate <=> (R)-Lactate. (R)-Lactate + Acceptor <=> Pyruvate + Reduced acceptor (R00297, EC 1.1.99.6). Catalysed by D-lactate dehydrogenase: METESE_28280.
- Pyruvate <=> L-Cysteine. L-Cysteine + H2O <=> Hydrogen sulfide + Pyruvate + Ammonia (R00782, EC 4.4.1.1, 4.4.1.13). Catalysed by cystathionine gamma-lyase: METESE_38420; cysteine-S-conjugate beta-lyase: METESE_18120.
- L-Cystine <=> Thiocysteine. L-Cystine + H2O <=> Pyruvate + Ammonia + Thiocysteine (R02408, EC 4.4.1.1, 4.4.1.13). Catalysed by cystathionine gamma-lyase: METESE_38420; cysteine-S-conjugate beta-lyase: METESE_18120.
- L-Cysteate <=> 3-Sulfopyruvate. L-Cysteate + 2-Oxoglutarate <=> 3-Sulfopyruvate + L-Glutamate (R02433, EC 2.6.1.1). Catalysed by aspartate aminotransferase: METESE_07450, METESE_30480, aspC1.
- D-Alanine <=> D-Alanyl-D-alanine. ATP + 2 D-Alanine <=> ADP + Orthophosphate + D-Alanyl-D-alanine (R01150, EC 6.3.2.4). Catalysed by D-alanine-D-alanine ligase: ddl (METESE_13140).
- Pyruvate <=> Mercaptopyruvate. Mercaptopyruvate + Thioredoxin <=> Hydrogen sulfide + Pyruvate + Thioredoxin disulfide (R03105, EC 2.8.1.2). Catalysed by thiosulfate/3-mercaptopyruvate sulfurtransferase: METESE_24650.
- 3-Sulfinylpyruvate <=> 3-Sulfino-L-alanine. 3-Sulfino-L-alanine + 2-Oxoglutarate <=> 3-Sulfinylpyruvate + L-Glutamate (R02619, EC 2.6.1.1). Catalysed by aspartate aminotransferase: METESE_07450, METESE_30480, aspC1.
- L-Cysteine + [Enzyme]-cysteine <=> [Enzyme]-S-sulfanylcysteine. [Enzyme]-cysteine + L-Cysteine <=> [Enzyme]-S-sulfanylcysteine + L-Alanine (R07460, EC 2.8.1.7). Catalysed by cysteine desulfurase: nifS_1 (METESE_24720), nifS-1 (METESE_28310).
- Mercaptopyruvate <=> L-Cysteine. L-Cysteine + 2-Oxoglutarate <=> Mercaptopyruvate + Glutamate (R00896, EC 2.6.1.1). Catalysed by aspartate aminotransferase: METESE_07450, METESE_30480, aspC1.
- Methylglyoxal <=> Hydroxyacetone. Methylglyoxal + NADPH + H+ <=> Hydroxyacetone + NADP+ (R02528, EC 1.1.1.-). Catalysed by NADP-dependent alcohol dehydrogenase: METESE_23320.
- Phosphoenolpyruvate <=> Pyruvate. Nucleoside triphosphate + Pyruvate <=> NDP + Phosphoenolpyruvate (R02320, EC 2.7.1.40). Catalysed by pyruvate kinase: METESE_15550.
- Oxaloacetate <=> L-Aspartate. L-Aspartate + H2O + Oxygen <=> Oxaloacetate + Ammonia + Hydrogen peroxide (R00357, EC 1.4.3.16). Catalysed by L-aspartate oxidase: nadB.
- 2-Oxoglutarate <=> Succinyl-CoA. 2-Oxoglutarate + CoA + NAD+ <=> Succinyl-CoA + CO2 + NADH + H+ (R08549, EC 1.2.1.105). Catalysed by 2-oxoglutarate dehydrogenase E1 component: METESE_01250; dihydrolipoyl dehydrogenase: METESE_35790; 2-oxoglutarate dehydrogenase E2 component (dihydrolipoamide succinyltransferase): METESE_15030.
- D-Glutamate <=> D-Glutamine. D-Glutamine + H2O <=> D-Glutamate + Ammonia (R01579, EC 3.5.1.2). Catalysed by glutaminase: glsA.
- 5'-Methylthioadenosine <=> 5'-S-Methyl-5'-thioinosine. 5'-Methylthioadenosine + H2O <=> 5'-S-Methyl-5'-thioinosine + Ammonia (R09660, EC 3.5.4.31). Catalysed by 5-methylthioadenosine/S-adenosylhomocysteine deaminase: METESE_28550.
- 2-Methylpropanoyl-CoA <=> 2-Methylprop-2-enoyl-CoA. 2-Methylpropanoyl-CoA + Acceptor <=> 2-Methylprop-2-enoyl-CoA + Reduced acceptor (R02661, EC 1.3.8.1, 1.3.8.7). Catalysed by butyryl-CoA dehydrogenase: METESE_04180, METESE_10630; acyl-CoA dehydrogenase: acd.
- 2-Methylprop-2-enoyl-CoA <=> (S)-3-Hydroxyisobutyryl-CoA. 2-Methylprop-2-enoyl-CoA + H2O <=> (S)-3-Hydroxyisobutyryl-CoA (R04224, EC 4.2.1.17). Catalysed by 3-hydroxyacyl-CoA dehydrogenase / enoyl-CoA hydratase / 3-hydroxybutyryl-CoA epimerase / enoyl-CoA isomerase: fadB.
- (S)-Methylmalonate semialdehyde <=> Methylmalonate. (S)-Methylmalonate semialdehyde + NAD+ + H2O <=> Methylmalonate + NADH + H+ (R03869, EC 1.2.1.3). Catalysed by aldehyde dehydrogenase (NAD+): METESE_04820.
- Phenylpyruvate <=> 2-Hydroxyphenylacetate. Phenylpyruvate + Oxygen <=> 2-Hydroxyphenylacetate + CO2 (R01372, EC 1.13.11.27). Catalysed by 4-hydroxyphenylpyruvate dioxygenase: METESE_10760.
- 2-Benzylmalic acid <=> 3-Benzylmalic acid (R10501, EC 4.2.1.-). Catalysed by 3-benzylmalate isomerase: METESE_23510.
- 2-Phenylacetamide <=> Phenylacetic acid. 2-Phenylacetamide + H2O <=> Phenylacetic acid + Ammonia (R02540, EC 3.5.1.4). Catalysed by amidase: METESE_05600.
- L-Phenylalanine <=> Phenethylamine. L-Phenylalanine <=> Phenethylamine + CO2 (R00699, EC 4.1.1.28). Catalysed by aromatic-L-amino-acid/L-tryptophan decarboxylase: METESE_27500.
- L-Phenylalanine <=> L-Tyrosine. Tetrahydrobiopterin + L-Phenylalanine + Oxygen <=> Dihydrobiopterin + L-Tyrosine + H2O (R01795, EC 1.14.16.1). Catalysed by phenylalanine-4-hydroxylase: METESE_32290.
- Mandelonitrile <=> Prunasin. Prunasin + H2O <=> Mandelonitrile + D-Glucose (R02558, EC 3.2.1.21). Catalysed by beta-glucosidase: nagZ (METESE_11170); beta-glucosidase: METESE_10110.
- Prunasin <=> Amygdalin. Prunasin + D-Glucose <=> Amygdalin + H2O (R02985, EC 3.2.1.21). Catalysed by beta-glucosidase: nagZ; beta-glucosidase: METESE_10110.
- Quercetin <=> Isoquercitrin. Isoquercitrin + H2O <=> Quercetin + beta-D-Glucose (R13065, EC 3.2.1.21). Catalysed by beta-glucosidase: nagZ; beta-glucosidase: METESE_10110.
- Itaconate <=> Itaconyl-CoA. ATP + Itaconate + CoA <=> ADP + Orthophosphate + Itaconyl-CoA (R02404, EC 6.2.1.5). Catalysed by succinyl-CoA synthetase alpha subunit: sucD; succinyl-CoA synthetase beta subunit: sucC.
- Glycerone phosphate <=> Methylglyoxal. Glycerone phosphate <=> Methylglyoxal + Orthophosphate (R01016, EC 4.2.3.3). Catalysed by methylglyoxal synthase: mgsA (METESE_16220).
- D-Fructose 6-phosphate <=> D-Fructose 1,6-bisphosphate. Diphosphate + D-Fructose 6-phosphate <=> Orthophosphate + D-Fructose 1,6-bisphosphate (R00764, EC 2.7.1.90). Catalysed by ATP-dependent phosphofructokinase / diphosphate-dependent phosphofructokinase: pfk-2, pfp, pfk-1.
- GTP <=> GMP. GTP + H2O <=> GMP + Diphosphate (R00426, EC 3.6.1.9). Catalysed by nucleoside triphosphate diphosphatase: mazG.
- GTP <=> Guanosine 3'-diphosphate 5'-triphosphate. ATP + GTP <=> AMP + Guanosine 3'-diphosphate 5'-triphosphate (R00429, EC 2.7.6.5). Catalysed by GTP diphosphokinase / guanosine-3',5'-bis(diphosphate) 3'-diphosphatase: relA (METESE_11680).
- Guanosine 3'-diphosphate 5'-triphosphate <=> Guanosine 3',5'-bis(diphosphate). Guanosine 3'-diphosphate 5'-triphosphate + H2O <=> Guanosine 3',5'-bis(diphosphate) + Orthophosphate (R03409, EC 3.6.1.11, 3.6.1.40). Catalysed by exopolyphosphatase / guanosine-5'-triphosphate,3'-diphosphate pyrophosphatase: gppA-2 (METESE_24810).
- Guanosine 3',5'-bis(diphosphate) <=> GDP. Guanosine 3',5'-bis(diphosphate) + H2O <=> GDP + Diphosphate (R00336, EC 3.1.7.2). Catalysed by GTP diphosphokinase / guanosine-3',5'-bis(diphosphate) 3'-diphosphatase: relA.
- GDP <=> GTP. GTP + Pyruvate <=> GDP + Phosphoenolpyruvate (R00430, EC 2.7.1.40). Catalysed by pyruvate kinase: METESE_15550.
- GTP <=> 3',5'-Cyclic GMP. GTP <=> 3',5'-Cyclic GMP + Diphosphate (R00434, EC 4.6.1.1). Catalysed by adenylate cyclase: METESE_00830; adenylate cyclase, class 2: METESE_32720.
- Guanine <=> GMP. GMP + Diphosphate <=> Guanine + 5-Phospho-alpha-D-ribose 1-diphosphate (R01229, EC 2.4.2.8). Catalysed by hypoxanthine phosphoribosyltransferase: hpt (METESE_21650).
- Xanthine <=> Xanthosine 5'-phosphate. Xanthosine 5'-phosphate + Diphosphate <=> Xanthine + 5-Phospho-alpha-D-ribose 1-diphosphate (R02142, EC 2.4.2.8). Catalysed by hypoxanthine phosphoribosyltransferase: hpt.
- Xanthosine 5'-phosphate <=> Xanthosine. Xanthosine 5'-phosphate + H2O <=> Xanthosine + Orthophosphate (R02719, EC 3.1.3.5). Catalysed by 5'-nucleotidase: METESE_06990, METESE_21070; 5'/3'-nucleotidase: surE.
- Xanthosine <=> Xanthine. Xanthosine + Orthophosphate <=> Xanthine + alpha-D-Ribose 1-phosphate (R02297, EC 2.4.2.1). Catalysed by purine-nucleoside phosphorylase: punA; purine-nucleoside phosphorylase: METESE_23380.
- dGTP <=> dGMP. dGTP + H2O <=> dGMP + Diphosphate (R01855, EC 3.6.1.-). Catalysed by XTP/dITP diphosphohydrolase: METESE_00390.
- Deoxyguanosine <=> dGMP. dGMP + H2O <=> Deoxyguanosine + Orthophosphate (R01968, EC 3.1.3.5). Catalysed by 5'-nucleotidase: METESE_06990, METESE_21070; 5'/3'-nucleotidase: surE.
- Deoxyguanosine <=> Guanine. Deoxyguanosine + Orthophosphate <=> Guanine + 2-Deoxy-D-ribose 1-phosphate (R01969, EC 2.4.2.1). Catalysed by purine-nucleoside phosphorylase: punA; purine-nucleoside phosphorylase: METESE_23380.
- Folinic acid <=> 5,10-Methenyltetrahydrofolate. ATP + Folinic acid + H+ <=> ADP + Orthophosphate + 5,10-Methenyltetrahydrofolate (R02301, EC 6.3.3.2). Catalysed by 5-formyltetrahydrofolate cyclo-ligase: METESE_14480.
- Tetrahydrofolate <=> 10-Formyltetrahydrofolate. L-Methionyl-tRNA + 10-Formyltetrahydrofolate <=> Tetrahydrofolate + N-Formylmethionyl-tRNA (R03940, EC 2.1.2.9). Catalysed by methionyl-tRNA formyltransferase: fmt (METESE_32270).
- Tetrahydrofolate <=> 5,10-Methenyltetrahydrofolate. 5'-Phosphoribosylglycinamide + 5,10-Methenyltetrahydrofolate + H2O <=> 5'-Phosphoribosyl-N-formylglycinamide + Tetrahydrofolate (R04326, EC 2.1.2.2). Catalysed by phosphoribosylglycinamide formyltransferase 1: purN.
- L-Methionine <=> Methanethiol. O-Acetyl-L-homoserine + Methanethiol <=> L-Methionine + Acetate (R00651, EC 2.5.1.49). Catalysed by O-acetylhomoserine (thiol)-lyase: METESE_02200.
- Hydrogen sulfide <=> Thiosulfate. Thiosulfate + Menaquinol <=> Sulfite + Hydrogen sulfide + Menaquinone (R10149, EC 1.8.5.5). Catalysed by thiosulfate reductase / polysulfide reductase chain A: METESE_23180.
- Thiosulfate <=> Sulfite. Thiosulfate + Cyanide ion <=> Sulfite + Thiocyanate (R01931, EC 2.8.1.1). Catalysed by thiosulfate/3-mercaptopyruvate sulfurtransferase: METESE_24650; thiosulfate sulfurtransferase: METESE_03300.
- Adenosine <=> Adenine. Adenosine + Orthophosphate <=> Adenine + alpha-D-Ribose 1-phosphate (R01561, EC 2.4.2.1). Catalysed by purine-nucleoside phosphorylase: punA; purine-nucleoside phosphorylase: METESE_23380.
- AMP <=> Adenine. AMP + Diphosphate <=> Adenine + 5-Phospho-alpha-D-ribose 1-diphosphate (R00190, EC 2.4.2.7). Catalysed by adenine phosphoribosyltransferase: apt (METESE_29900).
- ATP <=> AMP. ATP + H2O <=> AMP + Diphosphate (R00087, EC 3.6.1.9). Catalysed by nucleoside triphosphate diphosphatase: mazG.
- ATP <=> 3',5'-Cyclic AMP. ATP <=> 3',5'-Cyclic AMP + Diphosphate (R00089, EC 4.6.1.1). Catalysed by adenylate cyclase: METESE_00830; adenylate cyclase, class 2: METESE_32720.
- dATP <=> dADP. dATP + Pyruvate <=> dADP + Phosphoenolpyruvate (R01138, EC 2.7.1.40). Catalysed by pyruvate kinase: METESE_15550.
- dADP <=> dAMP. ATP + dAMP <=> ADP + dADP (R01547, EC 2.7.4.3). Catalysed by adenylate kinase: adk_1, adk_2.
- dAMP <=> Deoxyadenosine. dAMP + H2O <=> Deoxyadenosine + Orthophosphate (R02088, EC 3.1.3.5). Catalysed by 5'-nucleotidase: METESE_06990, METESE_21070; 5'/3'-nucleotidase: surE.
- Deoxyadenosine <=> Deoxyinosine. Deoxyadenosine + H2O <=> Deoxyinosine + Ammonia (R02556, EC 3.5.4.4). Catalysed by adenosine deaminase: add_2.
- Deoxyadenosine <=> Adenine. Deoxyadenosine + Orthophosphate <=> Adenine + 2-Deoxy-D-ribose 1-phosphate (R02557, EC 2.4.2.1). Catalysed by purine-nucleoside phosphorylase: punA; purine-nucleoside phosphorylase: METESE_23380.
- L-Methionine <=> Methanethiol. L-Methionine + H2O <=> Methanethiol + Ammonia + 2-Oxobutanoate (R00654, EC 4.4.1.11). Catalysed by methionine-gamma-lyase: METESE_20510, METESE_26990, megL (METESE_32820).
- Cob(I)yrinate a,c diamide <=> Adenosyl cobyrinate a,c diamide. Cob(I)yrinate a,c diamide + ATP <=> Adenosyl cobyrinate a,c diamide + Triphosphate (R05220, EC 2.5.1.17). Catalysed by cob(I)alamin adenosyltransferase: METESE_34470.
- 1-(5'-Phosphoribosyl)-5-amino-4-imidazolecarboxamide <=> 5-Amino-4-imidazolecarboxyamide. 1-(5'-Phosphoribosyl)-5-amino-4-imidazolecarboxamide + Diphosphate <=> 5-Amino-4-imidazolecarboxyamide + 5-Phospho-alpha-D-ribose 1-diphosphate (R04378, EC 2.4.2.7). Catalysed by adenine phosphoribosyltransferase: apt.
- Hypoxanthine <=> Adenine. Adenine + H2O <=> Hypoxanthine + Ammonia (R01244, EC 3.5.4.2). Catalysed by adenine deaminase: add_1 (METESE_11030).
- Hypoxanthine <=> Deoxyinosine. Deoxyinosine + Orthophosphate <=> Hypoxanthine + 2-Deoxy-D-ribose 1-phosphate (R02748, EC 2.4.2.1). Catalysed by purine-nucleoside phosphorylase: punA; purine-nucleoside phosphorylase: METESE_23380.
- IMP <=> Hypoxanthine. IMP + Diphosphate <=> Hypoxanthine + 5-Phospho-alpha-D-ribose 1-diphosphate (R01132, EC 2.4.2.8). Catalysed by hypoxanthine phosphoribosyltransferase: hpt.
- Dimethylallyl diphosphate <=> tRNA containing 6-isopentenyladenosine. Dimethylallyl diphosphate + tRNA adenine <=> Diphosphate + tRNA containing 6-isopentenyladenosine (R01122, EC 2.5.1.75). Catalysed by tRNA dimethylallyltransferase: miaA (METESE_24570).
- 3-Methyl-2-oxobutanoic acid <=> [Dihydrolipoyllysine-residue (2-methylpropanoyl)transferase] S-(2-methylpropanoyl)dihydrolipoyllysine. 3-Methyl-2-oxobutanoic acid + Enzyme N6-(lipoyl)lysine <=> [Dihydrolipoyllysine-residue (2-methylpropanoyl)transferase] S-(2-methylpropanoyl)dihydrolipoyllysine + CO2 (R01701, EC 1.2.4.4). Catalysed by 2-oxoisovalerate dehydrogenase E1 component: METESE_05910, METESE_27380.
- 2-Oxobutanoate <=> 2-(alpha-Hydroxypropyl)thiamine diphosphate. 2-Oxobutanoate + Thiamin diphosphate <=> 2-(alpha-Hydroxypropyl)thiamine diphosphate + CO2 (R10996, EC 1.2.4.4). Catalysed by 2-oxoisovalerate dehydrogenase E1 component: METESE_05910, METESE_27380.
- 2-(alpha-Hydroxypropyl)thiamine diphosphate <=> Enzyme N6-(S-propyldihydrolipoyl)lysine. 2-(alpha-Hydroxypropyl)thiamine diphosphate + Enzyme N6-(lipoyl)lysine <=> Enzyme N6-(S-propyldihydrolipoyl)lysine + Thiamin diphosphate (R10997, EC 1.2.4.4). Catalysed by 2-oxoisovalerate dehydrogenase E1 component: METESE_05910, METESE_27380.
- (S)-3-Methyl-2-oxopentanoic acid <=> [Dihydrolipoyllysine-residue (2-methylpropanoyl)transferase] S-(2-methylbutanoyl)dihydrolipoyllysine. (S)-3-Methyl-2-oxopentanoic acid + Enzyme N6-(lipoyl)lysine <=> [Dihydrolipoyllysine-residue (2-methylpropanoyl)transferase] S-(2-methylbutanoyl)dihydrolipoyllysine + CO2 (R04225, EC 1.2.4.4). Catalysed by 2-oxoisovalerate dehydrogenase E1 component: METESE_05910, METESE_27380.
- (S)-3-Methyl-2-oxopentanoic acid <=> (S)-2-Methylbutanoyl-CoA. (S)-3-Methyl-2-oxopentanoic acid + CoA + 2 Oxidized ferredoxin <=> (S)-2-Methylbutanoyl-CoA + CO2 + 2 Reduced ferredoxin + H+ (R08567, EC 1.2.7.7). Catalysed by 2-oxoisovalerate ferredoxin oxidoreductase beta subunit: METESE_27950.
- D-Fructose <=> D-Fructose 6-phosphate. ATP + D-Fructose <=> ADP + D-Fructose 6-phosphate (R00760, EC 2.7.1.4). Catalysed by fructokinase: METESE_37660.
- D-Fructose 1-phosphate <=> Glycerone phosphate. D-Fructose 1-phosphate <=> Glycerone phosphate + D-Glyceraldehyde (R02568, EC 4.1.2.13). Catalysed by fructose-bisphosphate aldolase, class II: fba; fructose-bisphosphate aldolase, class I: METESE_14260.
- D-Fructose <=> D-Fructose 1-phosphate. Protein N(pi)-phospho-L-histidine + D-Fructose <=> Protein histidine + D-Fructose 1-phosphate (R03232, EC 2.7.1.202). Catalysed by fructose PTS system EIIB component: METESE_30710.
- beta-D-Glucose <=> beta-D-Glucose 6-phosphate. ATP + beta-D-Glucose <=> ADP + beta-D-Glucose 6-phosphate (R01600, EC 2.7.1.2). Catalysed by glucokinase: glk.
- CTP <=> CMP. CTP + H2O <=> CMP + Diphosphate (R00515, EC 3.6.1.65, 3.6.1.9, 3.6.1.-). Catalysed by nucleoside triphosphate diphosphatase: mazG; nucleoside triphosphate pyrophosphatase: maf-2 (METESE_36750); (d)CTP diphosphatase: METESE_30880.
- CMP <=> Cytidine. CMP + H2O <=> Cytidine + Orthophosphate (R00511, EC 3.1.3.5). Catalysed by 5'-nucleotidase: METESE_06990, METESE_21070; 5'/3'-nucleotidase: surE.
- Cytidine <=> Uridine. Cytidine + H2O <=> Uridine + Ammonia (R01878, EC 3.5.4.5). Catalysed by cytidine deaminase: METESE_32310.
- Cytidine <=> Cytosine. Cytidine + Orthophosphate <=> Cytosine + alpha-D-Ribose 1-phosphate (R02296, EC 2.4.2.2). Catalysed by pyrimidine-nucleoside phosphorylase: pdp.
- CMP <=> Cytidine. ATP + Cytidine <=> ADP + CMP (R00513, EC 2.7.1.48). Catalysed by uridine kinase: udk (METESE_19730).
- CMP <=> Cytidine. UTP + Cytidine <=> UDP + CMP (R00516). Catalysed by uridine kinase: udk.
- CMP <=> Cytidine. GTP + Cytidine <=> GDP + CMP (R00517, EC 2.7.1.48). Catalysed by uridine kinase: udk.
- CMP <=> Cytidine. dATP + Cytidine <=> dADP + CMP (R01548). Catalysed by uridine kinase: udk.
- CMP <=> Cytidine. dGTP + Cytidine <=> dGDP + CMP (R02091). Catalysed by uridine kinase: udk.
- CMP <=> Cytidine. dCTP + Cytidine <=> dCDP + CMP (R02371). Catalysed by uridine kinase: udk.
- CMP <=> Cytidine. dUTP + Cytidine <=> dUDP + CMP (R02372). Catalysed by uridine kinase: udk.
- CDP <=> CMP. ATP + CMP <=> ADP + CDP (R00512, EC 2.7.4.25). Catalysed by CMP/dCMP kinase: cmk (METESE_10980).
- dCTP <=> dCMP. dCTP + H2O <=> dCMP + Diphosphate (R01668, EC 3.6.1.12, 3.6.1.65). Catalysed by (d)CTP diphosphatase: METESE_30880; dCTP diphosphatase: METESE_24240.
- dUDP <=> dUMP. ATP + dUMP <=> ADP + dUDP (R02098, EC 2.7.4.9). Catalysed by dTMP kinase: tmk.
- dUMP <=> dCMP. dCMP + H2O <=> dUMP + Ammonia (R01663, EC 3.5.4.12). Catalysed by dCMP deaminase: METESE_36520.
- L-Serine <=> Dehydroalanine. L-Serine <=> Dehydroalanine + H2O (R00590, EC 4.3.1.17). Catalysed by L-serine dehydratase: METESE_17440, METESE_17450.
- L-Serine <=> L-Cysteine. L-Serine + Hydrogen sulfide <=> L-Cysteine + H2O (R00891, EC 4.2.1.22). Catalysed by cystathionine beta-synthase: METESE_37600.
- L-Serine <=> 5,10-Methylenetetrahydromethanopterin. L-Serine + 5,6,7,8-Tetrahydromethanopterin <=> 5,10-Methylenetetrahydromethanopterin + Glycine + H2O (R09099, EC 2.1.2.1). Catalysed by glycine hydroxymethyltransferase: glyA.
- N-Acetyl-D-glucosamine <=> N-Acetyl-alpha-D-glucosamine 1-phosphate. N-Acetyl-D-glucosamine + ATP <=> N-Acetyl-alpha-D-glucosamine 1-phosphate + ADP (R08968, EC 2.7.1.162, 2.7.1.-). Catalysed by N-acetylmuramate 1-kinase: METESE_35330.
- Uroporphyrinogen I <=> Coproporphyrinogen I. Uroporphyrinogen I <=> Coproporphyrinogen I + 4 CO2 (R04972, EC 4.1.1.37). Catalysed by uroporphyrinogen decarboxylase: hemE.
- Heme <=> Heme O. Heme + H2O + trans,trans-Farnesyl diphosphate <=> Heme O + Diphosphate (R07411, EC 2.5.1.141). Catalysed by heme o synthase: ctaB (METESE_07830).
- Hydroxyproline <=> L-1-Pyrroline-3-hydroxy-5-carboxylate. Hydroxyproline + NAD+ <=> L-1-Pyrroline-3-hydroxy-5-carboxylate + NADH + H+ (R03291, EC 1.5.1.2). Catalysed by pyrroline-5-carboxylate reductase: proC.
- Hydroxyproline <=> L-1-Pyrroline-3-hydroxy-5-carboxylate. Hydroxyproline + NADP+ <=> L-1-Pyrroline-3-hydroxy-5-carboxylate + NADPH + H+ (R03293, EC 1.5.1.2). Catalysed by pyrroline-5-carboxylate reductase: proC.
- Hydroxyproline <=> (S)-1-Pyrroline-5-carboxylate. Hydroxyproline <=> (S)-1-Pyrroline-5-carboxylate + H2O (R11819, EC 4.2.1.172). Catalysed by trans-4-hydroxy-L-proline dehydratase: METESE_10340.
- alpha-D-Ribose 1-phosphate <=> D-Ribose 5-phosphate (R01057, EC 5.4.2.2). Catalysed by phosphoglucomutase: METESE_20370.
- UMP <=> UTP. UTP + H2O <=> UMP + Diphosphate (R00662, EC 3.6.1.9, 3.6.1.-). Catalysed by nucleoside triphosphate diphosphatase: mazG; nucleoside triphosphate pyrophosphatase: maf-2.
- UMP <=> Uridine. UMP + H2O <=> Uridine + Orthophosphate (R00963, EC 3.1.3.5). Catalysed by 5'-nucleotidase: METESE_06990, METESE_21070; 5'/3'-nucleotidase: surE.
- UMP <=> Uracil. UMP + Diphosphate <=> Uracil + 5-Phospho-alpha-D-ribose 1-diphosphate (R00966, EC 2.4.2.9). Catalysed by uracil phosphoribosyltransferase: upp (METESE_37830); pyrimidine operon attenuation protein / uracil phosphoribosyltransferase: pyrR (METESE_32770).
- UMP <=> Uridine. UTP + Uridine <=> UDP + UMP (R00967). Catalysed by uridine kinase: udk.
- UMP <=> Uridine. GTP + Uridine <=> GDP + UMP (R00968, EC 2.7.1.48). Catalysed by uridine kinase: udk.
- UMP <=> Uridine. ITP + Uridine <=> IDP + UMP (R00970). Catalysed by uridine kinase: udk.
- UMP <=> Uridine. dGTP + Uridine <=> dGDP + UMP (R01880). Catalysed by uridine kinase: udk.
- UMP <=> Uridine. dTTP + Uridine <=> dTDP + UMP (R02097). Catalysed by uridine kinase: udk.
- UMP <=> Uridine. dCTP + Uridine <=> dCDP + UMP (R02327). Catalysed by uridine kinase: udk.
- UMP <=> Uridine. dUTP + Uridine <=> dUDP + UMP (R02332). Catalysed by uridine kinase: udk.
- Riboflavin <=> FMN. FMN + H2O <=> Riboflavin + Orthophosphate (R00548, EC 3.1.3.2). Catalysed by acid phosphatase (class A): METESE_18720, METESE_29830, apy (METESE_32990).
- Thiamin diphosphate <=> Thiamin monophosphate. Thiamin diphosphate + H2O <=> Thiamin monophosphate + Orthophosphate (R00615, EC 3.6.1.-). Catalysed by ribosome biogenesis GTPase / thiamine phosphate phosphatase: rsgA_1, rsgA_2.
- Thiamin diphosphate <=> Thiamin triphosphate. Thiamin diphosphate + ADP <=> Thiamin triphosphate + AMP (R11319, EC 2.7.4.3). Catalysed by adenylate kinase: adk_1, adk_2.
- Inositol 1-phosphate <=> myo-Inositol. Inositol 1-phosphate + H2O <=> myo-Inositol + Orthophosphate (R01185, EC 3.1.3.25). Catalysed by myo-inositol-1(or 4)-monophosphatase: suhB.
- Menaquinone <=> Menaquinol. Menaquinone + H+ + NADH <=> Menaquinol + NAD+ (R02964, EC 1.6.5.2). Catalysed by NAD(P)H dehydrogenase (quinone): METESE_15320; NAD(P)H dehydrogenase (quinone): METESE_14630.
- 2-Polyprenyl-6-methoxy-1,4-benzoquinone <=> 2-Polyprenyl-3-methyl-6-methoxy-1,4-benzoquinone. 2-Polyprenyl-6-methoxy-1,4-benzoquinone + S-Adenosyl-L-methionine <=> 2-Polyprenyl-3-methyl-6-methoxy-1,4-benzoquinone + S-Adenosyl-L-homocysteine (R08774). Catalysed by demethylmenaquinone methyltransferase / 2-methoxy-6-polyprenyl-1,4-benzoquinol methylase: menG.
- Links Ubiquinol and Ubiquinone. 2 Ubiquinol + Oxygen + 4 H+ <=> 2 Ubiquinone + 2 H2O + 4 H+ (R11325, EC 7.1.1.7). Catalysed by cytochrome bd ubiquinol oxidase subunit I: cydA (METESE_05530); cytochrome bd ubiquinol oxidase subunit II: cydB (METESE_05540).
- meso-2,6-Diaminoheptanedioate <=> UDP-N-acetylmuramoyl-L-alanyl-gamma-D-glutamyl-meso-2,6-diaminopimelate. ATP + UDP-N-acetylmuramoyl-L-alanyl-D-glutamate + meso-2,6-Diaminoheptanedioate <=> ADP + Orthophosphate + UDP-N-acetylmuramoyl-L-alanyl-gamma-D-glutamyl-meso-2,6-diaminopimelate (R02788, EC 6.3.2.13). Catalysed by UDP-N-acetylmuramoyl-L-alanyl-D-glutamate--2,6-diaminopimelate ligase: murE (METESE_15770).
- UDP-N-acetylmuramoyl-L-alanyl-gamma-D-glutamyl-meso-2,6-diaminopimelate <=> UDP-N-acetylmuramoyl-L-alanyl-D-glutamyl-6-carboxy-L-lysyl-D-alanyl-D-alanine. ATP + UDP-N-acetylmuramoyl-L-alanyl-gamma-D-glutamyl-meso-2,6-diaminopimelate + D-Alanyl-D-alanine <=> ADP + Orthophosphate + UDP-N-acetylmuramoyl-L-alanyl-D-glutamyl-6-carboxy-L-lysyl-D-alanyl-D-alanine (R04617, EC 6.3.2.10). Catalysed by UDP-N-acetylmuramoyl-tripeptide--D-alanyl-D-alanine ligase: murF (METESE_15780).
- UDP-N-acetylmuramoyl-L-alanyl-D-glutamyl-6-carboxy-L-lysyl-D-alanyl-D-alanine <=> Undecaprenyl-diphospho-N-acetylmuramoyl-L-alanyl-D-glutamyl-meso-2,6-diaminopimeloyl-D-alanyl-D-alanine. UDP-N-acetylmuramoyl-L-alanyl-D-glutamyl-6-carboxy-L-lysyl-D-alanyl-D-alanine + di-trans,poly-cis-Undecaprenyl phosphate <=> UMP + Undecaprenyl-diphospho-N-acetylmuramoyl-L-alanyl-D-glutamyl-meso-2,6-diaminopimeloyl-D-alanyl-D-alanine (R05630, EC 2.7.8.13). Catalysed by phospho-N-acetylmuramoyl-pentapeptide-transferase: mraY (METESE_15790).
- Undecaprenyl-diphospho-N-acetylmuramoyl-L-alanyl-D-glutamyl-meso-2,6-diaminopimeloyl-D-alanyl-D-alanine <=> Undecaprenyl-diphospho-N-acetylmuramoyl-(N-acetylglucosamine)-L-alanyl-D-glutamyl-meso-2,6-diaminopimeloyl-D-alanyl-D-alanine. Undecaprenyl-diphospho-N-acetylmuramoyl-L-alanyl-D-glutamyl-meso-2,6-diaminopimeloyl-D-alanyl-D-alanine + UDP-N-acetyl-alpha-D-glucosamine <=> Undecaprenyl-diphospho-N-acetylmuramoyl-(N-acetylglucosamine)-L-alanyl-D-glutamyl-meso-2,6-diaminopimeloyl-D-alanyl-D-alanine + UDP (R05032, EC 2.4.1.227). Catalysed by UDP-N-acetylglucosamine--N-acetylmuramyl-(pentapeptide) pyrophosphoryl-undecaprenol N-acetylglucosamine transferase: murG (METESE_14720).
- UDP-glucose <=> D-Glucose 1-phosphate. UDP-glucose + H2O <=> UMP + D-Glucose 1-phosphate (R00287, EC 3.6.1.9). Catalysed by nucleoside triphosphate diphosphatase: mazG.
- Sucrose <=> D-Glucose + D-Fructose. Sucrose + H2O <=> D-Fructose + D-Glucose (R00801, EC 3.2.1.20). Catalysed by alpha-glucosidase: aglA (METESE_08080), METESE_25580.
- Cellobiose <=> D-Glucose. Cellobiose + H2O <=> 2 D-Glucose (R00306, EC 3.2.1.21). Catalysed by beta-glucosidase: nagZ; beta-glucosidase: METESE_10110.
- Cellodextrin <=> Cellobiose. Cellodextrin + (n-2) H2O <=> (n-2) D-Glucose + Cellobiose (R02887, EC 3.2.1.21). Catalysed by beta-glucosidase: nagZ; beta-glucosidase: METESE_10110.
- beta-D-Glucoside <=> D-Glucose. beta-D-Glucoside + H2O <=> D-Glucose + ROH (R03527, EC 3.2.1.21). Catalysed by beta-glucosidase: nagZ; beta-glucosidase: METESE_10110.
- D-Glucuronolactone <=> D-Glucarate. D-Glucuronolactone + NAD+ + 2 H2O <=> D-Glucarate + NADH + H+ (R02957, EC 1.2.1.3). Catalysed by aldehyde dehydrogenase (NAD+): METESE_04820.
- 2,5-Dioxopentanoate <=> 2-Oxoglutarate. 2,5-Dioxopentanoate + NAD+ + H2O <=> 2-Oxoglutarate + NADH + H+ (R11768, EC 1.2.1.-). Catalysed by alpha-ketoglutaric semialdehyde dehydrogenase: METESE_13540.
- Indole-3-acetaldehyde <=> Indole-3-acetate. Indole-3-acetaldehyde + NAD+ + H2O <=> Indole-3-acetate + NADH + H+ (R02678, EC 1.2.1.3). Catalysed by aldehyde dehydrogenase (NAD+): METESE_04820.
- (Indol-3-yl)acetamide <=> Indole-3-acetate. (Indol-3-yl)acetamide + H2O <=> Indole-3-acetate + Ammonia (R03096, EC 3.5.1.4). Catalysed by amidase: METESE_05600.
- Formylanthranilate <=> Anthranilate. Formylanthranilate + H2O <=> Formate + Anthranilate (R00988, EC 3.5.1.9). Catalysed by arylformamidase: kynB.
- Nicotinate D-ribonucleotide <=> Deamino-NAD+. Deamino-NAD+ + H2O <=> AMP + Nicotinate D-ribonucleotide (R03004, EC 3.6.1.9). Catalysed by nucleoside triphosphate diphosphatase: mazG.
- Nicotinate D-ribonucleotide <=> Nicotinate D-ribonucleoside. Nicotinate D-ribonucleotide + H2O <=> Nicotinate D-ribonucleoside + Orthophosphate (R03346, EC 3.1.3.5). Catalysed by 5'-nucleotidase: METESE_06990, METESE_21070; 5'/3'-nucleotidase: surE.
- Nicotinate D-ribonucleoside <=> Nicotinate. Nicotinate D-ribonucleoside + Orthophosphate <=> Nicotinate + alpha-D-Ribose 1-phosphate + H+ (R02295, EC 2.4.2.1). Catalysed by purine-nucleoside phosphorylase: punA; purine-nucleoside phosphorylase: METESE_23380.
- NAD+ <=> NADP+. ATP + NAD+ <=> ADP + NADP+ (R00104, EC 2.7.1.23). Catalysed by NAD+ kinase: nadK (METESE_16120).
- NAD+ <=> Nicotinamide. NAD+ + Histone N6-acetyl-L-lysine + H2O <=> Nicotinamide + Histone-L-lysine + O-Acetyl-ADP-ribose + H+ (R10633, EC 2.3.1.286). Catalysed by NAD-dependent protein deacetylase/lipoamidase: cobB (METESE_33000).
- NAD+ <=> Nicotinamide. NAD+ + Protein N6-acetyl-L-lysine + H2O <=> Nicotinamide + Protein lysine + O-Acetyl-ADP-ribose + H+ (R10634, EC 2.3.1.286). Catalysed by NAD-dependent protein deacetylase/lipoamidase: cobB.
- NAD+ <=> NADP+. NADPH + NAD+ + H+ <=> NADP+ + NADH + H+ (R13176, EC 7.1.1.1). Catalysed by proton-translocating NAD(P)+ transhydrogenase subunit alpha: METESE_18740, METESE_18750; proton-translocating NAD(P)+ transhydrogenase subunit beta: pntB (METESE_18730).
- dGDP <=> dGTP. dGTP + Pyruvate <=> dGDP + Phosphoenolpyruvate (R01858, EC 2.7.1.40). Catalysed by pyruvate kinase: METESE_15550.
- dGDP <=> dGMP. ATP + dGMP <=> ADP + dGDP (R02090, EC 2.7.4.8). Catalysed by guanylate kinase: METESE_31760.
